Cardiolipin Biosynthesis CL(i-13:0/a-17:0/i-16:0/i-22:0) (SMP0056106, PW057024)

Organism: Homo sapiens
Category: Disease

Steps:
1. NADH + Dihydroxyacetone phosphate + Hydrogen Ion => NAD + Glycerol 3-phosphate; enzyme: Glycerol-3-phosphate dehydrogenase [NAD(+)], cytoplasmic (GPD1)
2. Isotridecanoyl-CoA + Glycerol 3-phosphate => Coenzyme A + LPA(i-13:0/0:0); enzyme: Glycerol-3-phosphate acyltransferase 1, mitochondrial (GPAM)
3. Anteisoheptadecanoyl-CoA + LPA(i-13:0/0:0) => Coenzyme A + PA(i-13:0/a-17:0); enzyme: 1-acyl-sn-glycerol-3-phosphate acyltransferase epsilon (AGPAT5)
4. Cytidine triphosphate + PA(i-13:0/a-17:0) => CDP-DG(i-13:0/a-17:0) + Pyrophosphate; enzyme: Phosphatidate cytidylyltransferase 2 (CDS2); EC 2.7.7.41
5. CDP-DG(i-13:0/a-17:0) + Glycerol 3-phosphate => Cytidine monophosphate + PGP(i-13:0/a-17:0); enzyme: CDP-diacylglycerol--glycerol-3-phosphate 3-phosphatidyltransferase, mitochondrial (PGS1); EC 2.7.8.5
6. Water + PGP(i-13:0/a-17:0) => PG(i-13:0/a-17:0) + Phosphate; enzyme: Phosphatidylglycerophosphatase and protein-tyrosine phosphatase 1 (PTPMT1)
7. CDP-DG(i-16:0/i-22:0) + PG(i-13:0/a-17:0) => Cytidine monophosphate + CL(i-13:0/a-17:0/i-16:0/i-22:0); enzyme: Cardiolipin synthase (CRLS1)

Linked pathways:
Glycolysis via Dihydroxyacetone phosphate

Proteins:
Phosphatidate cytidylyltransferase 2 (CDS2, O95674); Cardiolipin synthase (CRLS1, Q9UJA2); CDP-diacylglycerol--glycerol-3-phosphate 3-phosphatidyltransferase, mitochondrial (PGS1, Q32NB8); Glycerol-3-phosphate acyltransferase 1, mitochondrial (GPAM, Q9HCL2); Glycerol-3-phosphate dehydrogenase [NAD(+)], cytoplasmic (GPD1, P21695); Phosphatidylglycerophosphatase and protein-tyrosine phosphatase 1 (PTPMT1, Q8WUK0); 1-acyl-sn-glycerol-3-phosphate acyltransferase epsilon (AGPAT5, Q9NUQ2)

Metabolites:
Anteisoheptadecanoyl-CoA; CDP-DG(i-13:0/a-17:0); CDP-DG(i-16:0/i-22:0); CL(i-13:0/a-17:0/i-16:0/i-22:0); Coenzyme A; Cytidine monophosphate; Cytidine triphosphate; Dihydroxyacetone phosphate; Glycerol 3-phosphate; Hydrogen Ion; Isotridecanoyl-CoA; LPA(i-13:0/0:0); NAD; NADH; PA(i-13:0/a-17:0); PG(i-13:0/a-17:0); PGP(i-13:0/a-17:0); Phosphate; Pyrophosphate; Water

Summary:
Cardiolipin (CL) is an important component of the inner mitochondrial membrane where it constitutes about 20% of the total lipid composition. It is essential for the optimal function of numerous enzymes that are involved in mitochondrial energy metabolism. (Wikipedia) Cardiolipin biosynthesis occurs mainly in the mitochondria, but there also exists an alternative synthesis route for CDP-diacylglycerol that takes place in the endoplasmic reticulum. This second route may supplement this pathway. All membrane-localized enzymes are coloured dark green in the image. First, dihydroxyacetone phosphate (or glycerone phosphate) from glycolysis is used by the cytosolic enzyme glycerol-3-phosphate dehydrogenase [NAD(+)] to synthesize sn-glycerol 3-phosphate. Second, the mitochondrial outer membrane enzyme glycerol-3-phosphate acyltransferase esterifies an acyl-group to the sn-1 position of sn-glycerol 3-phosphate to form 1-acyl-sn-glycerol 3-phosphate (lysophosphatidic acid or LPA). Third, the enzyme 1-acyl-sn-glycerol-3-phosphate acyltransferase converts LPA into phosphatidic acid (PA or 1,2-diacyl-sn-glycerol 3-phosphate) by esterifying an acyl-group to the sn-2 position of the glycerol backbone. PA is then transferred to the inner mitochondrial membrane to continue cardiolipin synthesis. Fourth, magnesium-dependent phosphatidate cytidylyltransferase catalyzes the conversion of PA into CDP-diacylglycerol. Fifth, CDP-diacylglycerol--glycerol-3-phosphate 3-phosphatidyltransferase synthesizes phosphatidylglycerophosphate (PGP). Sixth, phosphatidylglycerophosphatase and protein-tyrosine phosphatase dephosphorylates PGP to form phosphatidylglycerol (PG). Last, cardiolipin synthase catalyzes the synthesis of cardiolipin by transferring a phosphatidyl group from a second CDP-diacylglycerol to PG. It requires a divalent metal cation cofactor. Newly synthesized cardiolipins undergo remodeling, a process carried out by the enzyme tafazzin. A mutated tafazzin gene disrupts this post-synthetic remodeling and causes Barth syndrome (BTHS), an X-linked human disease (PMID: 16973164). BTHS patients seem to lack acyl specificity and consequently, many potential cardiolipin species can exist (PMID: 16226238).

References:
PMID 16678169, PMID 21173190, PMID 22409430, PMID 18238778, PMID 16460752, PMID 24549054, PMID 7772607, PMID 14702039, PMID 17974005